One subsystem of AGORA2 Staphylococcus aureus subsp aureus 58 424, a genome-scale metabolic model of Staphylococcus aureus subsp aureus 58 424, version 2.01: 7 reactions and 8 genes.

1. 1-pyrroline-5-carboxylate dehydrogenase, EC 1.5.1.12
   1-Pyrroline-5-carboxylate + 2 H2O + NAD+ -> L-glutamate + H+ + NADH  (cytosol)
   Genes: SCAG_RS07800

2. Glutamine Synthetase, EC 6.3.1.2
   ATP + L-glutamate + Ammonium -> ADP + L-glutamine + H+ + phosphate  (cytosol)
   Genes: 585144.3.1229_18.peg

3. L-Glutamate:NADP+ oxidoreductase (transaminating), EC 1.4.1.13
   2 L-glutamate + NADP+ <-> 2-Oxoglutarate + L-glutamine + H+ + NADPH  (cytosol)
   Genes: SCAG_RS10400 and SCAG_RS10395

4. D-alanine transaminase, EC 2.6.1.21
   2-Oxoglutarate + D-alanine <-> D-Glutamate + Pyruvate  (cytosol)
   Genes: SCAG_RS16655

5. glutamate racemase, EC 5.1.1.3
   D-Glutamate <-> L-glutamate  (cytosol)
   Genes: 585144.3.1972.peg

6. glutamate synthase (NADH2), EC 1.4.1.13
   2-Oxoglutarate + L-glutamine + H+ + NADH -> 2 L-glutamate + NAD+  (cytosol)
   Genes: 585144.3.611_1.peg or 585144.3.612_2.peg

7. 1-pyrroline-5-carboxylate dehydrogenase, EC 1.5.1.12
   L-Glutamate 5-semialdehyde + H2O + NAD+ -> L-glutamate + 2 H+ + NADH  (cytosol)
   Genes: SCAG_RS07800

Genes: SCAG_RS16655, 585144.3.1229_18.peg, SCAG_RS10400, SCAG_RS10395, 585144.3.1972.peg, 585144.3.611_1.peg, 585144.3.612_2.peg, SCAG_RS07800

Subsystem: Glutamate metabolism